One subsystem of 1408268.58 (emmamglass/PATHGENN), a genome-scale metabolic model of Corynebacterium ulcerans FRC58: 9 reactions and 12 genes.
The model file names no subsystems; reactions are grouped by the subsystem or pathway that their identifiers have in BiGG, VMH, KEGG or MetaCyc, so a group may be only a fragment of its pathway.
The model names genes by KEGG entries, such as dau:Daud_2046. These are probably homologs, not this organism's own genes.

- 5'-Deoxy-5-fluorocytidine + H2O + H+ <=> Doxifluridine + NH3 in the cytosol. 5'-deoxy-5-fluorocytidine aminohydrolase (EC 3.5.4.5), encoded by dau:Daud_2046 or cul:CULC22_02225.
- 5-FU + 5-Deoxyribose-1-phosphate => Phosphate + Doxifluridine in the cytosol. 5'-deoxy-5-fluorouridine:phosphate deoxy-alpha-D-ribosyltransferase (EC 2.4.2.4), encoded by cul:CULC22_02226.
- deoxyribose-1-phosphate + 5-FU => Floxuridine + Phosphate in the cytosol. 5-fluorodeoxyuridine:phosphate deoxy-alpha-D-ribosyltransferase (EC 2.4.2.4), encoded by cul:CULC22_02226.
- 5-Fluorouridine + ATP <=> 5-Fluorouridine monophosphate + ADP + H+ in the cytosol. ATP:5-fluorouridine 5'-phosphotransferase (EC 2.7.1.48), encoded by dva:DAD186_15460.
- 6-Methylmercaptopurine + PRPP <=> 6-Methylthioinosine-5'-monophosphate + PPi + H+ in the cytosol. 6-Methylthiopurine 5'-Monophosphate Ribonucleotide:Diphosphate Phospho-D-Ribosyltransferase (EC 2.4.2.8), encoded by cue:CULC0102_2015.
- Mercaptopurine + PRPP <=> 6-Thioinosine 5'-monophosphate + PPi + H+ in the cytosol. 6-Thioinosine 5'-Monophosphate:Diphosphate Phospho-D-Ribosyltransferase (EC 2.4.2.8), encoded by cue:CULC0102_2015.
- 6-Thioinosine 5'-monophosphate + H2O + NAD <=> 6-Thioxanthine 5'-monophosphate + NADH + H+ in the cytosol. 6-thioinosine 5'-monophosphate:NAD+ oxidoreductase (EC 1.1.1.205), encoded by cul:CULC22_01572 or ipi:CEW91_09745 or cau:Caur_0616 or cul:CULC22_00477 or cuc:CULC809_00471.
- 6-Thioxanthine 5'-monophosphate + H2O + ATP + L-Glutamine <=> 6-Thioguanosine monophosphate + PPi + AMP + L-Glutamate + 3 H+ in the cytosol. 6-Thioxanthine 5'-Monophosphate:L-Glutamine Amido-Ligase (Amp-Forming) (EC 6.3.5.2), encoded by cue:CULC0102_1261 or cuq:Cul210931_0480.
- Thioguanine + PRPP <=> PPi + H+ + 6-Thioguanosine monophosphate in the cytosol. 6-Thioguanosine Monophosphate:Diphosphate Phospho-D-Ribosyltransferase (EC 2.4.2.8), encoded by cue:CULC0102_2015.

Subsystem: Drug metabolism - other enzymes